Pathway: One carbon pool by folate - Streptococcus suis GZ1 (serotype 2)
KEGG pathway ssw00670
Organism: Streptococcus suis GZ1 (serotype 2) (Prokaryotes > Bacteria > Bacilli > Streptococcus)
The steps and any description are KEGG's general ones. This genome's genes are matched to them by orthology.
Class: Metabolism > Metabolism of cofactors and vitamins

[C1-unit interconversion, prokaryotes (module M00140, complete in this genome)]
(1) Tetrahydrofolate <=> 5,10-Methylenetetrahydrofolate. 5,10-Methylenetetrahydrofolate + Glycine + H2O <=> Tetrahydrofolate + L-Serine (R00945, EC 2.1.2.1). Catalysed by glycine hydroxymethyltransferase: SSGZ1_0831.
(2) 5,10-Methylenetetrahydrofolate <=> 5,10-Methenyltetrahydrofolate. 5,10-Methylenetetrahydrofolate + NADP+ <=> 5,10-Methenyltetrahydrofolate + NADPH (R01220, EC 1.5.1.5). Catalysed by methylenetetrahydrofolate dehydrogenase (NADP+) / methenyltetrahydrofolate cyclohydrolase: SSGZ1_0444.
(3) 5,10-Methenyltetrahydrofolate <=> 10-Formyltetrahydrofolate. 5,10-Methenyltetrahydrofolate + H2O <=> 10-Formyltetrahydrofolate + H+ (R01655, EC 3.5.4.9). Catalysed by methylenetetrahydrofolate dehydrogenase (NADP+) / methenyltetrahydrofolate cyclohydrolase: SSGZ1_0444.
(4) 10-Formyltetrahydrofolate <=> Tetrahydrofolate. Tetrahydrofolate + Formate + ATP <=> ADP + Orthophosphate + 10-Formyltetrahydrofolate (R00943, EC 6.3.4.3). Catalysed by formate--tetrahydrofolate ligase: SSGZ1_0679.

[Further reactions]
  5,10-Methylenetetrahydrofolate <=> Dihydrofolate. dUMP + 5,10-Methylenetetrahydrofolate <=> Dihydrofolate + dTMP (R02101, EC 2.1.1.45). Catalysed by thymidylate synthase: SSGZ1_0815.
  Dihydrofolate <=> Tetrahydrofolate. Tetrahydrofolate + NAD+ <=> Dihydrofolate + NADH + H+ (R00936, EC 1.5.1.3). Catalysed by dihydrofolate reductase: SSGZ1_0816.
  Dihydrofolate <=> Tetrahydrofolate. Tetrahydrofolate + NADP+ <=> Dihydrofolate + NADPH + H+ (R00939, EC 1.5.1.3). Catalysed by dihydrofolate reductase: SSGZ1_0816.
  5,10-Methylenetetrahydrofolate => 5-Methyltetrahydrofolate. 5-Methyltetrahydrofolate + NAD+ <=> 5,10-Methylenetetrahydrofolate + NADH + H+ (R07168, EC 1.5.1.54). Catalysed by methylenetetrahydrofolate reductase (NADH): SSGZ1_1600.
  Folinic acid => 5,10-Methenyltetrahydrofolate. ATP + Folinic acid + H+ <=> ADP + Orthophosphate + 5,10-Methenyltetrahydrofolate (R02301, EC 6.3.3.2). Catalysed by 5-formyltetrahydrofolate cyclo-ligase: SSGZ1_1855.
  5,10-Methenyltetrahydrofolate => Tetrahydrofolate. 5'-Phosphoribosylglycinamide + 5,10-Methenyltetrahydrofolate + H2O <=> 5'-Phosphoribosyl-N-formylglycinamide + Tetrahydrofolate (R04326, EC 2.1.2.2). Catalysed by phosphoribosylglycinamide formyltransferase 1: SSGZ1_0029.
  10-Formyltetrahydrofolate => Tetrahydrofolate. L-Methionyl-tRNA + 10-Formyltetrahydrofolate <=> Tetrahydrofolate + N-Formylmethionyl-tRNA (R03940, EC 2.1.2.9). Catalysed by methionyl-tRNA formyltransferase: SSGZ1_0378.
  10-Formyltetrahydrofolate <=> Tetrahydrofolate. 10-Formyltetrahydrofolate + 5'-Phosphoribosylglycinamide <=> Tetrahydrofolate + 5'-Phosphoribosyl-N-formylglycinamide (R04325, EC 2.1.2.2). Catalysed by phosphoribosylglycinamide formyltransferase 1: SSGZ1_0029.
  10-Formyltetrahydrofolate <=> Tetrahydrofolate. 10-Formyltetrahydrofolate + 1-(5'-Phosphoribosyl)-5-amino-4-imidazolecarboxamide <=> Tetrahydrofolate + 1-(5'-Phosphoribosyl)-5-formamido-4-imidazolecarboxamide (R04560, EC 2.1.2.3). Catalysed by phosphoribosylaminoimidazolecarboxamide formyltransferase / IMP cyclohydrolase: SSGZ1_0030.
  Folate => Tetrahydrofolate. Tetrahydrofolate + 2 NAD+ <=> Folate + 2 NADH + 2 H+ (R00937, EC 1.5.1.3). Catalysed by dihydrofolate reductase: SSGZ1_0816.
  Folate => Tetrahydrofolate. Tetrahydrofolate + 2 NADP+ <=> Folate + 2 NADPH + 2 H+ (R00940, EC 1.5.1.3). Catalysed by dihydrofolate reductase: SSGZ1_0816.
  Folate <=> Dihydrofolate. Dihydrofolate + NAD+ <=> Folate + NADH + H+ (R02235, EC 1.5.1.3). Catalysed by dihydrofolate reductase: SSGZ1_0816.
  Folate <=> Dihydrofolate. Dihydrofolate + NADP+ <=> Folate + NADPH + H+ (R02236, EC 1.5.1.3). Catalysed by dihydrofolate reductase: SSGZ1_0816.

[Modules complete in this genome]
  C1-unit interconversion, prokaryotes (M00140)
